Valine, leucine, and isoleucine metabolism in an organism or community that the file does not name
Subsystem of SRR9222294.asm1 (Gibbons-Lab/2021_microbiome_course_data), a genome-scale metabolic model of an organism or community that the file does not name. It holds 22 reactions and 10 genes.
The model file names no subsystems; reactions are grouped by the subsystem or pathway that their identifiers have in BiGG, VMH, KEGG or MetaCyc, so a group may be only a fragment of its pathway.

1. 3-hydroxyisobutyryl-CoA hydrolase, EC 3.1.2.4
   (S)-3-Hydroxyisobutyryl-CoA + H2O => 3-Hydroxy-2-methylpropanoate + CoA + H+  (cytosol)

2. 3-hydroxyisobutyrate dehydrogenase, EC 1.1.1.35
   3-Hydroxy-2-methylpropanoate + NAD+ => H+ + (S)-Methylmalonate semialdehyde + NADH  (cytosol)
   Genes: k79_169_26

3. L 3 aminoisobutyrate transaminase
   L-Alanine + (S)-Methylmalonate semialdehyde <=> L-3-Amino-isobutanoate + Pyruvate  (cytosol)

4. Valine-pyruvate aminotransferase, EC 2.6.1.66
   3-Methyl-2-oxobutanoate + L-Alanine <=> Pyruvate + L-Valine  (cytosol)
   Genes: k79_145_121

5. 2-aceto-2-hydroxybutanoate synthase, EC 2.2.1.6
   2-Oxobutanoate + H+ + Pyruvate => (S)-2-Aceto-2-hydroxybutanoate + CO2  (cytosol)

6. Ketol-acid reductoisomerase (2-Acetolactate), EC 1.1.1.86
   (S)-2-Aceto-2-hydroxybutanoate + H+ + NADPH <=> (R)-2,3-Dihydroxy-3-methylpentanoate + NADP+  (cytosol)

7. Dihydroxy-acid dehydratase (2,3-dihydroxy-3-methylpentanoate), EC 4.2.1.9
   (R)-2,3-Dihydroxy-3-methylpentanoate => (S)-3-Methyl-2-oxopentanoate + H2O  (cytosol)

8. Isoleucine transaminase, EC 2.6.1.42
   2-Oxoglutarate + L-Isoleucine <=> (S)-3-Methyl-2-oxopentanoate + L-Glutamate  (cytosol)
   Genes: k79_24_51

9. Leucine transaminase, EC 2.6.1.42, 2.6.1.6, 2.6.1.67
   2-Oxoglutarate + L-Leucine <=> 4-Methyl-2-oxopentanoate + L-Glutamate  (cytosol)
   Genes: k79_24_51

10. Valine transaminase, EC 2.6.1.42, 2.6.1.6
   2-Oxoglutarate + L-Valine <=> 3-Methyl-2-oxobutanoate + L-Glutamate  (cytosol)
   Genes: k79_24_51

11. 2-isopropylmalate synthase, EC 2.3.3.13
   3-Methyl-2-oxobutanoate + Acetyl-CoA + H2O => 3-Carboxy-3-hydroxy-4-methylpentanoate + CoA + H+  (cytosol)
   Genes: k79_176_8

12. 2-isopropylmalate hydratase, EC 4.2.1.33
   2-Isopropylmaleate + H2O <=> 3-Carboxy-3-hydroxy-4-methylpentanoate  (cytosol)
   Genes: k79_176_9

13. Acetolactate synthase, EC 2.2.1.6
   H+ + 2 Pyruvate => (S)-2-Acetolactate + CO2  (cytosol)

14. Ketol-acid reductoisomerase (2,3-dihydroxy-3-methylbutanoate), EC 1.1.1.383, 1.1.1.86
   (R)-2,3-Dihydroxy-3-methylbutanoate + NADP+ <=> (S)-2-Acetolactate + H+ + NADPH  (cytosol)

15. Acyl CoA dehydrogenase  isobutyryl CoA, EC 1.3.99.2
   2 Isobutyryl-CoA + O2 => 2 2-Methylprop-2-enoyl-CoA + 2 H2O  (cytosol)

16. IBHH
   2 methylbutyraldehyde + NADH <=> H+ + Isobutanol + NAD+  (cytosol)
   Genes: k79_177_78 or k79_25_18

17. 3-isopropylmalate dehydrogenase, EC 1.1.1.85
   3-Carboxy-2-hydroxy-4-methylpentanoate + NAD+ => 3-Carboxy-4-methyl-2-oxopentanoate + H+ + NADH  (cytosol)
   Genes: k79_176_10

18. 2-Oxo-4-methyl-3-carboxypentanoate decarboxylation, EC 1.1.1.85
   3-Carboxy-4-methyl-2-oxopentanoate + H+ => 4-Methyl-2-oxopentanoate + CO2  (cytosol)
   Genes: k79_176_10 or k79_24_51 (can also be spontaneous)

19. 3-isopropylmalate dehydratase, EC 4.2.1.33
   3-Carboxy-2-hydroxy-4-methylpentanoate <=> 2-Isopropylmaleate + H2O  (cytosol)
   Genes: k79_176_9

20. Methylmalonate semialdehyde dehydrogenase, EC 1.2.1.27
   2-Methyl-3-oxopropanoate + CoA + NAD+ => CO2 + NADH + Propanoyl-CoA  (cytosol)

21. L-threonine deaminase, EC 4.3.1.19
   L-Threonine => 2-Oxobutanoate + Ammonium  (cytosol)
   Genes: k79_150_15 or k79_180_26

22. Dihydroxy-acid dehydratase (2,3-dihydroxy-3-methylbutanoate), EC 4.2.1.9
   (R)-2,3-Dihydroxy-3-methylbutanoate => 3-Methyl-2-oxobutanoate + H2O  (cytosol)

Genes: k79_169_26, k79_177_78, k79_25_18, k79_24_51, k79_176_10, k79_176_9, k79_176_8, k79_150_15, k79_180_26, k79_145_121